One subsystem of Gut microbiome atlas model msp_0070, a genome-scale metabolic model of Akkermansia muciniphila 2 (metagenomic species pangenome msp_0070): 14 reactions.
The model file names no subsystems; reactions are grouped by the subsystem or pathway that their identifiers have in BiGG, VMH, KEGG or MetaCyc, so a group may be only a fragment of its pathway.

- NADPH + NH3 + 2-Oxoglutarate + H+ → H2O + NADP + L-Glutamate in the cytosol. L-Glutamate:NADP+ oxidoreductase (deaminating) (EC 1.4.1.3, 1.4.1.4), no gene assigned.
- ATP + NH3 + L-Glutamate → ADP + Phosphate + L-Glutamine + H+ in the cytosol. L-Glutamate:ammonia ligase (ADP-forming) (EC 6.3.1.2), no gene assigned.
- NADPH + 2-Oxoglutarate + L-Glutamine + H+ → NADP + 2 L-Glutamate in the cytosol. L-Glutamate:NADP+ oxidoreductase (transaminating) (EC 1.4.1.13), no gene assigned.
- L-Glutamate + H+ → CO2 + GABA in the cytosol. L-Glutamate 1-carboxy-lyase (EC 4.1.1.15, 4.1.1.19), no gene assigned.
- 2-Oxoglutarate + L-Aspartate ⇌ L-Glutamate + Oxaloacetate in the cytosol. L-Aspartate:2-oxoglutarate aminotransferase (EC 2.6.1.1), no gene assigned.
- NADH + L-Glutamate + H+ → 2 H2O + NAD + 1-Pyrroline-5-carboxylate in the cytosol. L-1-Pyrroline-5-carboxylate:NAD+ oxidoreductase (EC 1.5.1.12), no gene assigned.
- NADPH + L-Glutamate + H+ → 2 H2O + NADP + 1-Pyrroline-5-carboxylate in the cytosol. L-1-Pyrroline-5-carboxylate:NAD+ oxidoreductase (EC 1.5.1.12), no gene assigned.
- H2O + L-Glutamine → NH3 + L-Glutamate in the cytosol. L-Glutamine amidohydrolase (EC 3.5.1.2, 3.5.1.38, 6.3.5.5), no gene assigned.
- L-Glutamine + D-fructose-6-phosphate → L-Glutamate + D-Glucosamine phosphate in the cytosol. L-Glutamine:D-fructose-6-phosphate aminotransferase (hexose (EC 2.6.1.16), no gene assigned.
- H2O + O2 + L-Aspartate → NH3 + H2O2 + Oxaloacetate in the cytosol. L-Aspartic acid:oxygen oxidoreductase (deaminating) (EC 1.4.3.2, 1.4.3.16), no gene assigned.
- ATP + L-Aspartate + Citrulline ⇌ PPi + AMP + L-Argininosuccinate in the cytosol. L-Citrulline:L-aspartate ligase (AMP-forming) (EC 6.3.4.5), no gene assigned.
- L-Argininosuccinate → L-Arginine + Fumarate in the cytosol. N-(L-Argininosuccinate) arginie-lyase (EC 4.3.2.1), no gene assigned.
- L-Alanine + Glyoxalate ⇌ Pyruvate + Glycine in the cytosol. L-Alanine:glyoxylate aminotransferase (EC 2.6.1.44), no gene assigned.
- NADH + NH3 + Pyruvate + H+ → H2O + NAD + L-Alanine in the cytosol. L-Alanine:NAD+ oxidoreductase (deaminating) (EC 1.4.1.1), no gene assigned.

Subsystem: Alanine, aspartate and glutamate metabolism